Organism: Mus musculus
Category: Metabolic
Propagated by homology from PW016235

Description
Phosphatidylethanolamines (PE) are a class of phospholipids that incorporate a phosphoric acid headgroup into a diacylglycerol backbone. They are the second most abundant phospholipid in eukaryotic cell membranes, and contrary to phosphatidylcholine, it is concentrated with phosphatidylserine in the cell membrane's inner leaflet. In the visualization, all enzymes that are dark green in colour are membrane-localized. The first pathway synthesizes phosphatidylethanolamine from ethanolamine via the Kennedy pathway. First, the cytosol-localized enzyme choline/ethanolamine kinase catalyzes the conversion of choline into phosphocholine. Second, choline-phosphate cytidylyltransferase, localized to the endoplasmic reticulum membrane, catalyzes the conversion of phosphocholine to CDP-choline. Last, choline/ethanolaminephosphotransferase catalyzes phosphatidylcholine biosynthesis from CDP-choline. It requires either magnesium or manganese ions as cofactors. Phosphatidylethanolamine is also synthesized from phosphatidylserine at the mitochondrial inner membrane by phosphatidylserine decarboxylase. Phosphatidylserine, itself, is synthesized using a base-exchange reaction with phosphatidylcholine. This reaction is catalyzed by phosphatidylserine synthase which is located in the endoplasmic reticulum membrane.

Reactions and transport
1. Ethanolamine + Adenosine triphosphate => Adenosine diphosphate + Hydrogen Ion + O-Phosphoethanolamine; enzyme: Choline kinase alpha (Chka); EC 2.7.1.82
2. Cytidine triphosphate + O-Phosphoethanolamine => CDP-Ethanolamine + Pyrophosphate; enzyme: Ethanolamine-phosphate cytidylyltransferase (Pcyt2); EC 2.7.7.14
3. CDP-Ethanolamine + DG(18:3(9Z,12Z,15Z)/20:4(8Z,11Z,14Z,17Z)/0:0) => Cytidine monophosphate + PE(18:3(9Z,12Z,15Z)/20:4(8Z,11Z,14Z,17Z)); enzyme: Choline/ethanolaminephosphotransferase 1 (Cept1)
4. Transport: PE(18:3(9Z,12Z,15Z)/20:4(8Z,11Z,14Z,17Z)) [Endoplasmic Reticulum Membrane] => PE(18:3(9Z,12Z,15Z)/20:4(8Z,11Z,14Z,17Z)) [Mitochondrial Inner Membrane]
5. L-Serine + PC(18:3(9Z,12Z,15Z)/20:4(8Z,11Z,14Z,17Z)) => PS(18:3(9Z,12Z,15Z)/20:4(8Z,11Z,14Z,17Z)) + Choline; enzyme: Phosphatidylserine synthase 1 (Ptdss1); EC 2.7.8.-
6. Transport: PS(18:3(9Z,12Z,15Z)/20:4(8Z,11Z,14Z,17Z)) [Endoplasmic Reticulum Membrane] => PS(18:3(9Z,12Z,15Z)/20:4(8Z,11Z,14Z,17Z)) [Mitochondrial Inner Membrane]
7. PS(18:3(9Z,12Z,15Z)/20:4(8Z,11Z,14Z,17Z)) => Carbon dioxide + PE(18:3(9Z,12Z,15Z)/20:4(8Z,11Z,14Z,17Z)); enzyme: Phosphatidylserine decarboxylase proenzyme, mitochondrial (Pisd)

Linked pathways
Phosphatidylcholine Biosynthesis via PC(18:3(9Z,12Z,15Z)/20:4(8Z,11Z,14Z,17Z))

Proteins
Phosphatidylserine synthase 1 (Ptdss1, Q99LH2); Ethanolamine-phosphate cytidylyltransferase (Pcyt2, Q922E4); Choline kinase alpha (Chka, O54804); Choline/ethanolaminephosphotransferase 1 (Cept1, Q8BGS7); Phosphatidylserine decarboxylase proenzyme, mitochondrial (Pisd, Q8BSF4)

Metabolites
Adenosine diphosphate; Adenosine triphosphate; CDP-Ethanolamine; Carbon dioxide; Choline; Cytidine monophosphate; Cytidine triphosphate; DG(18:3(9Z,12Z,15Z)/20:4(8Z,11Z,14Z,17Z)/0:0); Ethanolamine; Hydrogen Ion; L-Serine; O-Phosphoethanolamine; PC(18:3(9Z,12Z,15Z)/20:4(8Z,11Z,14Z,17Z)); PE(18:3(9Z,12Z,15Z)/20:4(8Z,11Z,14Z,17Z)); PS(18:3(9Z,12Z,15Z)/20:4(8Z,11Z,14Z,17Z)); Pyrophosphate

Pathway: Phosphatidylethanolamine Biosynthesis PE(18:3(9Z,12Z,15Z)/20:4(8Z,11Z,14Z,17Z)) (SMP0071538, PW072554)